ABC transporters - Acinetobacter sp. AS23
KEGG pathway aasz02010
Organism: Acinetobacter sp. AS23 (Prokaryotes > Bacteria > other Gammaproteobacteria > Acinetobacter)
The steps and any description are KEGG's general ones. This genome's genes are matched to them by orthology.
Only part of this genome's gene assignments is listed here.
Class: Environmental Information Processing > Membrane transport

The ATP-binding cassette (ABC) transporters form one of the largest known protein families, and are widespread in bacteria, archaea, and eukaryotes. They couple ATP hydrolysis to active transport of a wide variety of substrates such as ions, sugars, lipids, sterols, peptides, proteins, and drugs. The structure of a prokaryotic ABC transporter usually consists of three components; typically two integral membrane proteins each having six transmembrane segments, two peripheral proteins that bind and hydrolyze ATP, and a periplasmic (or lipoprotein) substrate-binding protein. Many of the genes for the three components form operons as in fact observed in many bacterial and archaeal genomes. On the other hand, in a typical eukaryotic ABC transporter, the membrane spanning protein and the ATP-binding protein are fused, forming a multi-domain protein with the membrane-spanning domain (MSD) and the nucleotide-binding domain (NBD).

## Interactions and regulation (reference wiring, genes placed by orthology)
  Sulfate/Thiosulfate is linked to cysT (relation type not given).
  Orthophosphate is linked to pstC (relation type not given).
  Taurine is linked to tauA (relation type not given).
  Alkanesulfonate is linked to K6I41_18775 [ssuA] (relation type not given).
  Lipopolysaccharide is linked to the complex of lptB + lptG (relation type not given).
  L-Valine/L-Leucine/L-Isoleucine is linked to K6I41_08255 [livH] (relation type not given).
  D-Methionine is linked to K6I41_10735 [metI] (relation type not given).
  Phospholipid is linked to mlaE (relation type not given).
  Zinc cation is linked to the complex of znuC + znuB + K6I41_18185 [znuA] (relation type not given).

## Genes
  K6I41_08255: branched-chain amino acid ABC transporter permease [K01997]
  pstC (K6I41_05080): phosphate transport system permease protein [K02037]
  cysT (K6I41_04650): sulfate/thiosulfate transport system permease protein [K02046]
  mlaE (K6I41_02015): phospholipid/cholesterol/gamma-HCH transport system permease protein [K02066]
  K6I41_10735: ABC transporter permease [K02072]
  lptB (K6I41_12500): lipopolysaccharide export system ATP-binding protein [K06861; EC 7.5.2.5]
  K6I41_18185: metal ABC transporter substrate-binding protein [K09815]
  znuB (K6I41_18200): zinc transport system permease protein [K09816]
  znuC (K6I41_18195): zinc transport system ATP-binding protein [K09817; EC 7.2.2.20]
  lptG (K6I41_17815): lipopolysaccharide export system permease protein [K11720]
  tauA (K6I41_10950): taurine transport system substrate-binding protein [K15551]
  K6I41_18775: sulfonate ABC transporter substrate-binding protein [K15553]
